One subsystem of ecModel_batch (SysBioChalmers/EnzymeConstrained_humanModels), a genome-scale metabolic model of Homo sapiens: 72 reactions and 9 genes.

- 12,15,18,21-tetracosatetraenoyl-CoA + 11 CoA + 11 H2O + 11 NAD+ + 7 O2 -> 12 acetyl-CoA + 11 H+ + 7 H2O2 + 11 NADH in the peroxisome. HMR 3053, no gene assigned.
- hexacosanoyl-CoA + O2 -> pmet_HMR_3057 in the peroxisome. (arm), encoded by ACOX3 or ACOX1.
- 12.8601 prot_O15254 [extracellular] + pmet_HMR_3057 [peroxisome] -> (2E)-hexacosenoyl-CoA [peroxisome] + H2O2 [peroxisome]. (No1), encoded by ACOX3.
- (2E)-hexacosenoyl-CoA [peroxisome] + H2O [peroxisome] + 1.5288e-07 prot_P40939 [extracellular] + 1.5288e-07 prot_Q08426 [extracellular] + 1.5288e-07 prot_O75521 [extracellular] + 1.5288e-07 prot_P42126 [extracellular] -> 3-hydroxyhexacosanoyl-CoA [peroxisome]. (No1), encoded by HADHA and EHHADH and ECI1 and ECI2.
- 3-hydroxyhexacosanoyl-CoA [peroxisome] + NAD+ [peroxisome] + 1.5288e-07 prot_Q08426 [extracellular] + 1.5288e-07 prot_P09110 [extracellular] + 1.5288e-07 prot_P51659 [extracellular] -> 3-oxohexacosanoyl-CoA [peroxisome] + H+ [peroxisome] + NADH [peroxisome]. (No1), encoded by ACAA1 and EHHADH and HSD17B4.
- 3-oxohexacosanoyl-CoA [peroxisome] + CoA [peroxisome] + 1.8769e-05 prot_P09110 [extracellular] + 1.8769e-05 prot_Q9ULV0 [extracellular] -> acetyl-CoA [peroxisome] + tetracosanoyl-CoA [peroxisome]. (No1), encoded by ACAA1 and MYO5B.
- O2 + tetracosanoyl-CoA -> pmet_HMR_3062 in the peroxisome. (arm), encoded by ACOX3 or ACOX1.
- 12.8601 prot_O15254 [extracellular] + pmet_HMR_3062 [peroxisome] -> (2E)-tetracosenoyl-CoA [peroxisome] + H2O2 [peroxisome]. (No1), encoded by ACOX3.
- (2E)-tetracosenoyl-CoA [peroxisome] + H2O [peroxisome] + 1.5288e-07 prot_P40939 [extracellular] + 1.5288e-07 prot_Q08426 [extracellular] + 1.5288e-07 prot_O75521 [extracellular] + 1.5288e-07 prot_P42126 [extracellular] -> 3-hydroxytetracosanoyl-CoA [peroxisome]. (No1), encoded by HADHA and EHHADH and ECI1 and ECI2.
- 3-hydroxytetracosanoyl-CoA [peroxisome] + NAD+ [peroxisome] + 1.5288e-07 prot_Q08426 [extracellular] + 1.5288e-07 prot_P09110 [extracellular] + 1.5288e-07 prot_P51659 [extracellular] -> 3-oxotetracosanoyl-CoA [peroxisome] + H+ [peroxisome] + NADH [peroxisome]. (No1), encoded by ACAA1 and EHHADH and HSD17B4.
- 3-oxotetracosanoyl-CoA [peroxisome] + CoA [peroxisome] + 1.8769e-05 prot_P09110 [extracellular] + 1.8769e-05 prot_Q9ULV0 [extracellular] -> acetyl-CoA [peroxisome] + docosanoyl-CoA [peroxisome]. (No1), encoded by ACAA1 and MYO5B.
- docosanoyl-CoA + O2 -> pmet_HMR_3066 in the peroxisome. (arm), encoded by ACOX3 or ACOX1.
- 12.8601 prot_O15254 [extracellular] + pmet_HMR_3066 [peroxisome] -> (2E)-docosenoyl-CoA [peroxisome] + H2O2 [peroxisome]. (No1), encoded by ACOX3.
- (2E)-docosenoyl-CoA [peroxisome] + H2O [peroxisome] + 1.5288e-07 prot_P40939 [extracellular] + 1.5288e-07 prot_Q08426 [extracellular] + 1.5288e-07 prot_O75521 [extracellular] + 1.5288e-07 prot_P42126 [extracellular] -> 3-hydroxydocosanoyl-CoA [peroxisome]. (No1), encoded by HADHA and EHHADH and ECI1 and ECI2.
- 3-hydroxydocosanoyl-CoA [peroxisome] + NAD+ [peroxisome] + 1.5288e-07 prot_Q08426 [extracellular] + 1.5288e-07 prot_P09110 [extracellular] + 1.5288e-07 prot_P51659 [extracellular] -> 3-oxodocosanoyl-CoA [peroxisome] + H+ [peroxisome] + NADH [peroxisome]. (No1), encoded by ACAA1 and EHHADH and HSD17B4.
- 3-oxodocosanoyl-CoA [peroxisome] + CoA [peroxisome] + 1.8769e-05 prot_P09110 [extracellular] + 1.8769e-05 prot_Q9ULV0 [extracellular] -> acetyl-CoA [peroxisome] + eicosanoyl-CoA [peroxisome]. (No1), encoded by ACAA1 and MYO5B.
- eicosanoyl-CoA + O2 -> pmet_HMR_3070 in the peroxisome. (arm), encoded by ACOX3 or ACOX1.
- 12.8601 prot_O15254 [extracellular] + pmet_HMR_3070 [peroxisome] -> (2E)-eicosenoyl-CoA [peroxisome] + H2O2 [peroxisome]. (No1), encoded by ACOX3.
- (2E)-eicosenoyl-CoA [peroxisome] + H2O [peroxisome] + 1.5288e-07 prot_P40939 [extracellular] + 1.5288e-07 prot_Q08426 [extracellular] + 1.5288e-07 prot_O75521 [extracellular] + 1.5288e-07 prot_P42126 [extracellular] -> 3-hydroxyeicosanoyl-CoA [peroxisome]. (No1), encoded by HADHA and EHHADH and ECI1 and ECI2.
- 3-hydroxyeicosanoyl-CoA [peroxisome] + NAD+ [peroxisome] + 1.5288e-07 prot_Q08426 [extracellular] + 1.5288e-07 prot_P09110 [extracellular] + 1.5288e-07 prot_P51659 [extracellular] -> 3-oxoeicosanoyl-CoA [peroxisome] + H+ [peroxisome] + NADH [peroxisome]. (No1), encoded by ACAA1 and EHHADH and HSD17B4.
- 3-oxoeicosanoyl-CoA [peroxisome] + CoA [peroxisome] + 1.8769e-05 prot_P09110 [extracellular] + 1.8769e-05 prot_Q9ULV0 [extracellular] -> acetyl-CoA [peroxisome] + stearoyl-CoA [peroxisome]. (No1), encoded by ACAA1 and MYO5B.
- O2 + stearoyl-CoA -> pmet_HMR_3074 in the peroxisome. (arm), encoded by ACOX3 or ACOX1.
- 12.8601 prot_O15254 [extracellular] + pmet_HMR_3074 [peroxisome] -> (2E)-octadecenoyl-CoA [peroxisome] + H2O2 [peroxisome]. (No1), encoded by ACOX3.
- (2E)-octadecenoyl-CoA [peroxisome] + H2O [peroxisome] + 1.5288e-07 prot_P40939 [extracellular] + 1.5288e-07 prot_Q08426 [extracellular] + 1.5288e-07 prot_O75521 [extracellular] + 1.5288e-07 prot_P42126 [extracellular] -> 3-hydroxyoctadecanoyl-CoA [peroxisome]. (No1), encoded by HADHA and EHHADH and ECI1 and ECI2.
- 3-hydroxyoctadecanoyl-CoA [peroxisome] + NAD+ [peroxisome] + 1.5288e-07 prot_Q08426 [extracellular] + 1.5288e-07 prot_P09110 [extracellular] + 1.5288e-07 prot_P51659 [extracellular] -> 3-oxooctadecanoyl-CoA [peroxisome] + H+ [peroxisome] + NADH [peroxisome]. (No1), encoded by ACAA1 and EHHADH and HSD17B4.
- 3-oxooctadecanoyl-CoA [peroxisome] + CoA [peroxisome] + 1.8769e-05 prot_P09110 [extracellular] + 1.8769e-05 prot_Q9ULV0 [extracellular] -> acetyl-CoA [peroxisome] + palmitoyl-CoA [peroxisome]. (No1), encoded by ACAA1 and MYO5B.
- O2 + palmitoyl-CoA -> pmet_HMR_3078 in the peroxisome. (arm), encoded by ACOX3 or ACOX1.
- 3.5613e-06 prot_O15254 [extracellular] + pmet_HMR_3078 [peroxisome] -> (2E)-hexadecenoyl-CoA [peroxisome] + H2O2 [peroxisome]. (No1), encoded by ACOX3.
- (2E)-hexadecenoyl-CoA [peroxisome] + H2O [peroxisome] + 1.5288e-07 prot_P40939 [extracellular] + 1.5288e-07 prot_Q08426 [extracellular] + 1.5288e-07 prot_O75521 [extracellular] + 1.5288e-07 prot_P42126 [extracellular] -> (S)-3-hydroxyhexadecanoyl-CoA [peroxisome]. (No1), encoded by HADHA and EHHADH and ECI1 and ECI2.
- (S)-3-hydroxyhexadecanoyl-CoA [peroxisome] + NAD+ [peroxisome] + 1.5288e-07 prot_Q08426 [extracellular] + 1.5288e-07 prot_P09110 [extracellular] + 1.5288e-07 prot_P51659 [extracellular] -> 3-oxopalmitoyl-CoA [peroxisome] + H+ [peroxisome] + NADH [peroxisome]. (No1), encoded by ACAA1 and EHHADH and HSD17B4.
- 3-oxopalmitoyl-CoA [peroxisome] + CoA [peroxisome] + 1.8769e-05 prot_P09110 [extracellular] + 1.8769e-05 prot_Q9ULV0 [extracellular] -> acetyl-CoA [peroxisome] + myristoyl-CoA [peroxisome]. (No1), encoded by ACAA1 and MYO5B.
- myristoyl-CoA + O2 -> pmet_HMR_3082 in the peroxisome. (arm), encoded by ACOX3 or ACOX1.
- 12.8601 prot_O15254 [extracellular] + pmet_HMR_3082 [peroxisome] -> (2E)-tetradecenoyl-CoA [peroxisome] + H2O2 [peroxisome]. (No1), encoded by ACOX3.
- (2E)-tetradecenoyl-CoA [peroxisome] + H2O [peroxisome] + 1.5288e-07 prot_P40939 [extracellular] + 1.5288e-07 prot_Q08426 [extracellular] + 1.5288e-07 prot_O75521 [extracellular] + 1.5288e-07 prot_P42126 [extracellular] -> (S)-3-hydroxytetradecanoyl-CoA [peroxisome]. (No1), encoded by HADHA and EHHADH and ECI1 and ECI2.
- (S)-3-hydroxytetradecanoyl-CoA [peroxisome] + NAD+ [peroxisome] + 1.5288e-07 prot_Q08426 [extracellular] + 1.5288e-07 prot_P09110 [extracellular] + 1.5288e-07 prot_P51659 [extracellular] -> 3-oxotetradecanoyl-CoA [peroxisome] + H+ [peroxisome] + NADH [peroxisome]. (No1), encoded by ACAA1 and EHHADH and HSD17B4.
- 3-oxotetradecanoyl-CoA [peroxisome] + CoA [peroxisome] + 1.8769e-05 prot_P09110 [extracellular] + 1.8769e-05 prot_Q9ULV0 [extracellular] -> acetyl-CoA [peroxisome] + lauroyl-CoA [peroxisome]. (No1), encoded by ACAA1 and MYO5B.
- lauroyl-CoA + O2 -> pmet_HMR_3086 in the peroxisome. (arm), encoded by ACOX3 or ACOX1.
- 12.8601 prot_O15254 [extracellular] + pmet_HMR_3086 [peroxisome] -> (2E)-dodecenoyl-CoA [peroxisome] + H2O2 [peroxisome]. (No1), encoded by ACOX3.
- (2E)-dodecenoyl-CoA [peroxisome] + H2O [peroxisome] + 1.5288e-07 prot_P40939 [extracellular] + 1.5288e-07 prot_Q08426 [extracellular] + 1.5288e-07 prot_O75521 [extracellular] + 1.5288e-07 prot_P42126 [extracellular] -> (S)-3-hydroxydodecanoyl-CoA [peroxisome]. (No1), encoded by HADHA and EHHADH and ECI1 and ECI2.
- (S)-3-hydroxydodecanoyl-CoA [peroxisome] + NAD+ [peroxisome] + 1.5288e-07 prot_Q08426 [extracellular] + 1.5288e-07 prot_P09110 [extracellular] + 1.5288e-07 prot_P51659 [extracellular] -> 3-oxododecanoyl-CoA [peroxisome] + H+ [peroxisome] + NADH [peroxisome]. (No1), encoded by ACAA1 and EHHADH and HSD17B4.
- 3-oxododecanoyl-CoA [peroxisome] + CoA [peroxisome] + 1.8769e-05 prot_P09110 [extracellular] + 1.8769e-05 prot_Q9ULV0 [extracellular] -> acetyl-CoA [peroxisome] + decanoyl-CoA [peroxisome]. (No1), encoded by ACAA1 and MYO5B.
- decanoyl-CoA + O2 -> pmet_HMR_3090 in the peroxisome. (arm), encoded by ACOX3 or ACOX1.
- 0.00018155 prot_O15254 [extracellular] + pmet_HMR_3090 [peroxisome] -> (2E)-decenoyl-CoA [peroxisome] + H2O2 [peroxisome]. (No1), encoded by ACOX3.
- (2E)-decenoyl-CoA [peroxisome] + H2O [peroxisome] + 1.5288e-07 prot_P40939 [extracellular] + 1.5288e-07 prot_Q08426 [extracellular] + 1.5288e-07 prot_O75521 [extracellular] + 1.5288e-07 prot_P42126 [extracellular] -> (S)-hydroxydecanoyl-CoA [peroxisome]. (No1), encoded by HADHA and EHHADH and ECI1 and ECI2.
- (S)-hydroxydecanoyl-CoA [peroxisome] + NAD+ [peroxisome] + 1.5288e-07 prot_Q08426 [extracellular] + 1.5288e-07 prot_P09110 [extracellular] + 1.5288e-07 prot_P51659 [extracellular] -> 3-oxodecanoyl-CoA [peroxisome] + H+ [peroxisome] + NADH [peroxisome]. (No1), encoded by ACAA1 and EHHADH and HSD17B4.
- 3-oxodecanoyl-CoA [peroxisome] + CoA [peroxisome] + 1.8769e-05 prot_P09110 [extracellular] + 1.8769e-05 prot_Q9ULV0 [extracellular] -> acetyl-CoA [peroxisome] + octanoyl-CoA [peroxisome]. (No1), encoded by ACAA1 and MYO5B.
- O2 + octanoyl-CoA -> pmet_HMR_3094 in the peroxisome. (arm), encoded by ACOX3 or ACOX1.
- 8.0051e-05 prot_O15254 [extracellular] + pmet_HMR_3094 [peroxisome] -> (2E)-octenoyl-CoA [peroxisome] + H2O2 [peroxisome]. (No1), encoded by ACOX3.
- (2E)-octenoyl-CoA [peroxisome] + H2O [peroxisome] + 1.5288e-07 prot_P40939 [extracellular] + 1.5288e-07 prot_Q08426 [extracellular] + 1.5288e-07 prot_O75521 [extracellular] + 1.5288e-07 prot_P42126 [extracellular] -> (S)-hydroxyoctanoyl-CoA [peroxisome]. (No1), encoded by HADHA and EHHADH and ECI1 and ECI2.
- (S)-hydroxyoctanoyl-CoA [peroxisome] + NAD+ [peroxisome] + 1.5288e-07 prot_Q08426 [extracellular] + 1.5288e-07 prot_P09110 [extracellular] + 1.5288e-07 prot_P51659 [extracellular] -> 3-oxooctanoyl-CoA [peroxisome] + H+ [peroxisome] + NADH [peroxisome]. (No1), encoded by ACAA1 and EHHADH and HSD17B4.
- 3-oxooctanoyl-CoA [peroxisome] + CoA [peroxisome] + 1.8769e-05 prot_P09110 [extracellular] + 1.8769e-05 prot_Q9ULV0 [extracellular] -> acetyl-CoA [peroxisome] + hexanoyl-CoA [peroxisome]. (No1), encoded by ACAA1 and MYO5B.
- hexanoyl-CoA + O2 -> pmet_HMR_3098 in the peroxisome. (arm), encoded by ACOX3 or ACOX1.
- 0.0031211 prot_O15254 [extracellular] + pmet_HMR_3098 [peroxisome] -> (2E)-hexenoyl-CoA [peroxisome] + H2O2 [peroxisome]. (No1), encoded by ACOX3.
- (2E)-hexenoyl-CoA [peroxisome] + H2O [peroxisome] + 1.5288e-07 prot_P40939 [extracellular] + 1.5288e-07 prot_Q08426 [extracellular] + 1.5288e-07 prot_O75521 [extracellular] + 1.5288e-07 prot_P42126 [extracellular] -> (S)-hydroxyhexanoyl-CoA [peroxisome]. (No1), encoded by HADHA and EHHADH and ECI1 and ECI2.
- (S)-hydroxyhexanoyl-CoA [peroxisome] + NAD+ [peroxisome] + 1.5288e-07 prot_Q08426 [extracellular] + 1.5288e-07 prot_P09110 [extracellular] + 1.5288e-07 prot_P51659 [extracellular] -> 3-oxohexanoyl-CoA [peroxisome] + H+ [peroxisome] + NADH [peroxisome]. (No1), encoded by ACAA1 and EHHADH and HSD17B4.
- 3-oxohexanoyl-CoA [peroxisome] + CoA [peroxisome] + 1.8769e-05 prot_P09110 [extracellular] + 1.8769e-05 prot_Q9ULV0 [extracellular] -> acetyl-CoA [peroxisome] + butyryl-CoA [peroxisome]. (No1), encoded by ACAA1 and MYO5B.
- butyryl-CoA + O2 -> pmet_HMR_3102 in the peroxisome. (arm), encoded by ACOX3 or ACOX1.
- 0.0012346 prot_O15254 [extracellular] + pmet_HMR_3102 [peroxisome] -> crotonyl-CoA [peroxisome] + H2O2 [peroxisome]. (No1), encoded by ACOX3.
- crotonyl-CoA [peroxisome] + H2O [peroxisome] + 4.9017e-08 prot_P40939 [extracellular] + 4.9017e-08 prot_Q08426 [extracellular] + 4.9017e-08 prot_O75521 [extracellular] + 4.9017e-08 prot_P42126 [extracellular] -> (S)-3-hydroxybutyryl-CoA [peroxisome]. (No1), encoded by HADHA and EHHADH and ECI1 and ECI2.
- (S)-3-hydroxybutyryl-CoA [peroxisome] + NAD+ [peroxisome] + 1.5288e-07 prot_Q08426 [extracellular] + 1.5288e-07 prot_P09110 [extracellular] + 1.5288e-07 prot_P51659 [extracellular] -> acetoacetyl-CoA [peroxisome] + H+ [peroxisome] + NADH [peroxisome]. (No1), encoded by ACAA1 and EHHADH and HSD17B4.
- 0.0012346 prot_Q15067 [extracellular] + pmet_HMR_3102 [peroxisome] -> crotonyl-CoA [peroxisome] + H2O2 [peroxisome]. (No2), encoded by ACOX1.
- 0.0031211 prot_Q15067 [extracellular] + pmet_HMR_3098 [peroxisome] -> (2E)-hexenoyl-CoA [peroxisome] + H2O2 [peroxisome]. (No2), encoded by ACOX1.
- 8.0051e-05 prot_Q15067 [extracellular] + pmet_HMR_3094 [peroxisome] -> (2E)-octenoyl-CoA [peroxisome] + H2O2 [peroxisome]. (No2), encoded by ACOX1.
- 0.00018155 prot_Q15067 [extracellular] + pmet_HMR_3090 [peroxisome] -> (2E)-decenoyl-CoA [peroxisome] + H2O2 [peroxisome]. (No2), encoded by ACOX1.
- 12.8601 prot_Q15067 [extracellular] + pmet_HMR_3086 [peroxisome] -> (2E)-dodecenoyl-CoA [peroxisome] + H2O2 [peroxisome]. (No2), encoded by ACOX1.
- 12.8601 prot_Q15067 [extracellular] + pmet_HMR_3082 [peroxisome] -> (2E)-tetradecenoyl-CoA [peroxisome] + H2O2 [peroxisome]. (No2), encoded by ACOX1.
- 3.5613e-06 prot_Q15067 [extracellular] + pmet_HMR_3078 [peroxisome] -> (2E)-hexadecenoyl-CoA [peroxisome] + H2O2 [peroxisome]. (No2), encoded by ACOX1.
- 12.8601 prot_Q15067 [extracellular] + pmet_HMR_3074 [peroxisome] -> (2E)-octadecenoyl-CoA [peroxisome] + H2O2 [peroxisome]. (No2), encoded by ACOX1.
- 12.8601 prot_Q15067 [extracellular] + pmet_HMR_3070 [peroxisome] -> (2E)-eicosenoyl-CoA [peroxisome] + H2O2 [peroxisome]. (No2), encoded by ACOX1.
- 12.8601 prot_Q15067 [extracellular] + pmet_HMR_3066 [peroxisome] -> (2E)-docosenoyl-CoA [peroxisome] + H2O2 [peroxisome]. (No2), encoded by ACOX1.
- 12.8601 prot_Q15067 [extracellular] + pmet_HMR_3062 [peroxisome] -> (2E)-tetracosenoyl-CoA [peroxisome] + H2O2 [peroxisome]. (No2), encoded by ACOX1.
- 12.8601 prot_Q15067 [extracellular] + pmet_HMR_3057 [peroxisome] -> (2E)-hexacosenoyl-CoA [peroxisome] + H2O2 [peroxisome]. (No2), encoded by ACOX1.

Genes: ACOX3, ACOX1, HADHA, EHHADH, ECI1, ECI2, ACAA1, HSD17B4, MYO5B

Subsystem: Beta oxidation of even-chain fatty acids (peroxisomal)